A KEGG organism pathway
Organism: Shewanella baltica BA175 (Prokaryotes > Bacteria > other Gammaproteobacteria > Shewanella)
The steps and any description are KEGG's general ones. This genome's genes are matched to them by orthology.

[Reaction sequence 1]
1) Acetyl-CoA <=> Acetyl phosphate. Acetyl-CoA + Orthophosphate <=> CoA + Acetyl phosphate (R00230, EC 2.3.1.8). Catalysed by phosphate acetyltransferase: Sbal175_1672.
2) Acetyl phosphate <=> Acetate. ATP + Acetate <=> ADP + Acetyl phosphate (R00315, EC 2.7.2.1). Catalysed by acetate kinase: Sbal175_1673.

[Reaction sequence 2 (genes listed for only part of it)]
1) Acetyl-CoA => Pyruvate. Reaction R01196 or R10866. No gene is listed for this step.
2) Pyruvate => Phosphoenolpyruvate. ATP + Pyruvate + H2O <=> AMP + Phosphoenolpyruvate + Orthophosphate (R00199, EC 2.7.9.2). Catalysed by pyruvate, water dikinase: Sbal175_1890.
3) Phosphoenolpyruvate => Oxaloacetate. Orthophosphate + Oxaloacetate <=> H2O + Phosphoenolpyruvate + CO2 (R00345, EC 4.1.1.31). Catalysed by phosphoenolpyruvate carboxylase: Sbal175_0284.
4) Oxaloacetate => (S)-Malate. (S)-Malate + NAD+ <=> Oxaloacetate + NADH + H+ (R00342, EC 1.1.1.37). Catalysed by malate dehydrogenase: Sbal175_3606.
5) (S)-Malate <=> Fumarate. (S)-Malate <=> Fumarate + H2O (R01082, EC 4.2.1.2). Catalysed by fumarate hydratase, class I: Sbal175_2435; fumarate hydratase, class II: Sbal175_0606.
6) Fumarate <=> Succinate. Quinone + Succinate <=> Hydroquinone + Fumarate (R02164, EC 1.3.5.1). Catalysed by succinate dehydrogenase flavoprotein subunit: Sbal175_0471, Sbal175_0703; succinate dehydrogenase flavoprotein subunit: Sbal175_1861; succinate dehydrogenase iron-sulfur subunit: Sbal175_1862; succinate dehydrogenase cytochrome b subunit: Sbal175_1859; succinate dehydrogenase membrane anchor subunit: Sbal175_1860; succinate dehydrogenase iron-sulfur subunit: Sbal175_0472, Sbal175_0702; succinate dehydrogenase subunit C: Sbal175_0469, Sbal175_0470, Sbal175_0704.
7) Succinate => Succinyl-CoA. ATP + Succinate + CoA <=> ADP + Orthophosphate + Succinyl-CoA (R00405, EC 6.2.1.5). Catalysed by succinyl-CoA synthetase alpha subunit: Sbal175_1866; succinyl-CoA synthetase beta subunit: Sbal175_1865.
8) Succinyl-CoA => 2-Oxoglutarate. Reaction R01197. No gene is listed for this step.
9) 2-Oxoglutarate => Isocitrate. Isocitrate + NADP+ <=> 2-Oxoglutarate + CO2 + NADPH + H+ (R00267, EC 1.1.1.42). Catalysed by isocitrate dehydrogenase: Sbal175_1903.
10) Isocitrate => cis-Aconitate. Isocitrate <=> cis-Aconitate + H2O (R01900, EC 4.2.1.3). Catalysed by aconitate hydratase 2 / 2-methylisocitrate dehydratase: Sbal175_0504.
11) cis-Aconitate => Citrate. Citrate <=> cis-Aconitate + H2O (R01325, EC 4.2.1.3). Catalysed by aconitate hydratase 2 / 2-methylisocitrate dehydratase: Sbal175_0504.
12) Citrate => (3S)-Citryl-CoA. Reaction R01322. No gene is listed for this step.
13) (3S)-Citryl-CoA => Oxaloacetate + Acetyl-CoA. Reaction R00354. No gene is listed for this step.

[Further reactions]
- Acetyl-CoA => Malonyl-CoA. ATP + Acetyl-CoA + HCO3- <=> ADP + Orthophosphate + Malonyl-CoA (R00742, EC 6.4.1.2). Catalysed by acetyl-CoA carboxylase biotin carboxyl carrier protein: Sbal175_3776.
- Acetoacetyl-CoA => Acetyl-CoA. 2 Acetyl-CoA <=> CoA + Acetoacetyl-CoA (R00238, EC 2.3.1.9). Catalysed by acetyl-CoA C-acetyltransferase: Sbal175_2836.
- Formate + Tetrahydrofolate => 10-Formyltetrahydrofolate. Tetrahydrofolate + Formate + ATP <=> ADP + Orthophosphate + 10-Formyltetrahydrofolate (R00943, EC 6.3.4.3). Catalysed by formate--tetrahydrofolate ligase: Sbal175_3726.
- 10-Formyltetrahydrofolate => 5,10-Methenyltetrahydrofolate. 5,10-Methenyltetrahydrofolate + H2O <=> 10-Formyltetrahydrofolate + H+ (R01655, EC 3.5.4.9). Catalysed by methylenetetrahydrofolate dehydrogenase (NADP+) / methenyltetrahydrofolate cyclohydrolase: Sbal175_2736.
- 5,10-Methenyltetrahydrofolate => 5,10-Methylenetetrahydrofolate. 5,10-Methylenetetrahydrofolate + NADP+ <=> 5,10-Methenyltetrahydrofolate + NADPH (R01220, EC 1.5.1.5). Catalysed by methylenetetrahydrofolate dehydrogenase (NADP+) / methenyltetrahydrofolate cyclohydrolase: Sbal175_2736.
- 5,10-Methylenetetrahydrofolate => 5-Methyltetrahydrofolate. 5-Methyltetrahydrofolate + NAD+ <=> 5,10-Methylenetetrahydrofolate + NADH + H+ (R07168, EC 1.5.1.54). Catalysed by methylenetetrahydrofolate reductase (NADH): Sbal175_0629.
- Fumarate <=> Succinate. Succinate + 2 Ferricytochrome c <=> Fumarate + 2 Ferrocytochrome c (R13137, EC 1.3.2.4). Catalysed by fumarate reductase (cytochrome): Sbal175_3411.
- Acetate => Acetyl-CoA. ATP + Acetate + CoA <=> AMP + Diphosphate + Acetyl-CoA (R00235, EC 6.2.1.1). Catalysed by acetyl-CoA synthetase: Sbal175_2590.

Name of this pathway: Carbon fixation pathways in prokaryotes - Shewanella baltica BA175
KEGG pathway sbb00720
Class: Metabolism > Energy metabolism

[Modules complete in this genome]
- Phosphate acetyltransferase-acetate kinase pathway, acetyl-CoA => acetate (M00579)
